A KEGG organism pathway
Organism: Paenibacillus sp. FSL P4-0081 (Prokaryotes > Bacteria > Bacilli > Paenibacillus)
Genes are placed on KEGG's reference pathway by orthology. The organism may not use every step.

## Reaction sequence 1
Step 1: beta-D-Glucose 6-phosphate => D-Glucono-1,5-lactone 6-phosphate. beta-D-Glucose 6-phosphate + NADP+ <=> D-Glucono-1,5-lactone 6-phosphate + NADPH + H+ (R02736, EC 1.1.1.363, 1.1.1.49). Catalysed by glucose-6-phosphate 1-dehydrogenase: P40081_32370, P40081_21125. Alternatively: beta-D-Glucose 6-phosphate + NAD+ <=> D-Glucono-1,5-lactone 6-phosphate + NADH + H+ (R10907, EC 1.1.1.363). Catalysed by glucose-6-phosphate 1-dehydrogenase: P40081_32370, P40081_21125.
Step 2: D-Glucono-1,5-lactone 6-phosphate => 6-Phospho-D-gluconate. D-Glucono-1,5-lactone 6-phosphate + H2O <=> 6-Phospho-D-gluconate (R02035, EC 3.1.1.31). Catalysed by 6-phosphogluconolactonase: P40081_16195, P40081_02545.
Step 3: 6-Phospho-D-gluconate => D-Ribulose 5-phosphate. 6-Phospho-D-gluconate + NADP+ <=> D-Ribulose 5-phosphate + CO2 + NADPH + H+ (R01528, EC 1.1.1.44). Catalysed by 6-phosphogluconate dehydrogenase: P40081_21120, P40081_15645. Alternatively: 6-Phospho-D-gluconate + NAD+ <=> D-Ribulose 5-phosphate + CO2 + NADH + H+ (R10221, EC 1.1.1.343). Catalysed by 6-phosphogluconate dehydrogenase: P40081_21120, P40081_15645.
Step 4: D-Ribulose 5-phosphate <=> D-Xylulose 5-phosphate (R01529, EC 5.1.3.1). Catalysed by ribulose-phosphate 3-epimerase: P40081_15965.
Step 5: From the product of step 3: D-Ribulose 5-phosphate <=> D-Ribose 5-phosphate. D-Ribose 5-phosphate <=> D-Ribulose 5-phosphate (R01056, EC 5.3.1.6). Catalysed by ribose 5-phosphate isomerase A: P40081_16255.
Step 6: D-Ribose 5-phosphate + D-Xylulose 5-phosphate <=> Sedoheptulose 7-phosphate + D-Glyceraldehyde 3-phosphate. Sedoheptulose 7-phosphate + D-Glyceraldehyde 3-phosphate <=> D-Ribose 5-phosphate + D-Xylulose 5-phosphate (R01641, EC 2.2.1.1). Catalysed by transketolase: P40081_07275, P40081_27900, P40081_27905.
Step 7: Sedoheptulose 7-phosphate + D-Glyceraldehyde 3-phosphate <=> D-Erythrose 4-phosphate + D-Fructose 6-phosphate (R08575, EC 2.2.1.2). Catalysed by transaldolase: P40081_16235.
Step 8: D-Erythrose 4-phosphate + D-Xylulose 5-phosphate <=> D-Fructose 6-phosphate + D-Glyceraldehyde 3-phosphate. D-Fructose 6-phosphate + D-Glyceraldehyde 3-phosphate <=> D-Erythrose 4-phosphate + D-Xylulose 5-phosphate (R01067, EC 2.2.1.1). Catalysed by transketolase: P40081_07275, P40081_27900, P40081_27905.
Step 9: D-Fructose 6-phosphate <=> alpha-D-Glucose 6-phosphate. alpha-D-Glucose 6-phosphate <=> D-Fructose 6-phosphate (R13199, EC 5.3.1.9). Catalysed by glucose-6-phosphate isomerase: P40081_07300.
Step 10: alpha-D-Glucose 6-phosphate <=> beta-D-Glucose 6-phosphate (R02739, EC 5.3.1.9). Catalysed by glucose-6-phosphate isomerase: P40081_07300.

## Reaction sequence 2
Step 1: D-Ribulose 5-phosphate + Formaldehyde <=> D-arabino-Hex-3-ulose 6-phosphate (R05338, EC 4.1.2.43). Catalysed by 3-hexulose-6-phosphate synthase: P40081_36070.
Step 2: D-arabino-Hex-3-ulose 6-phosphate <=> D-Fructose 6-phosphate (R05339, EC 5.3.1.27). Catalysed by 6-phospho-3-hexuloisomerase: P40081_36065.
Step 3: D-Fructose 6-phosphate => D-Fructose 1,6-bisphosphate. ATP + D-Fructose 6-phosphate <=> ADP + D-Fructose 1,6-bisphosphate (R00756, EC 2.7.1.11). Catalysed by 6-phosphofructokinase 1: P40081_12735; 6-phosphofructokinase 2: P40081_10300.
Step 4: D-Fructose 1,6-bisphosphate <=> D-Glyceraldehyde 3-phosphate. D-Fructose 1,6-bisphosphate <=> Glycerone phosphate + D-Glyceraldehyde 3-phosphate (R01068, EC 4.1.2.13). Catalysed by fructose-bisphosphate aldolase, class I: P40081_11785; fructose-bisphosphate aldolase, class II: P40081_00595, P40081_32850.

## Further reactions
2-Dehydro-3-deoxy-6-phospho-D-gluconate <=> D-Glyceraldehyde 3-phosphate + Pyruvate (R05605, EC 4.1.2.14). Catalysed by 2-dehydro-3-deoxyphosphogluconate aldolase / (4S)-4-hydroxy-2-oxoglutarate aldolase: P40081_29425.
D-Ribose 5-phosphate <=> 5-Phospho-alpha-D-ribose 1-diphosphate. ATP + D-Ribose 5-phosphate <=> AMP + 5-Phospho-alpha-D-ribose 1-diphosphate (R01049, EC 2.7.6.1). Catalysed by ribose-phosphate pyrophosphokinase: P40081_00205, P40081_00805.
2-Dehydro-3-deoxy-D-gluconate => 2-Dehydro-3-deoxy-6-phospho-D-gluconate. ATP + 2-Dehydro-3-deoxy-D-gluconate <=> ADP + 2-Dehydro-3-deoxy-6-phospho-D-gluconate (R01541, EC 2.7.1.45). Catalysed by 2-dehydro-3-deoxygluconokinase: P40081_29430, P40081_33295.
D-Xylulose 5-phosphate => D-Glyceraldehyde 3-phosphate. D-Xylulose 5-phosphate + Orthophosphate <=> Acetyl phosphate + D-Glyceraldehyde 3-phosphate + H2O (R01621, EC 4.1.2.9). Catalysed by xylulose-5-phosphate/fructose-6-phosphate phosphoketolase: P40081_01300.
D-Fructose 1,6-bisphosphate => D-Fructose 6-phosphate. D-Fructose 1,6-bisphosphate + H2O <=> D-Fructose 6-phosphate + Orthophosphate (R00762, EC 3.1.3.11). Catalysed by fructose-1,6-bisphosphatase II: glpX (P40081_06325).
alpha-D-Glucose 6-phosphate <=> beta-D-Fructose 6-phosphate (R02740, EC 5.3.1.9). Catalysed by glucose-6-phosphate isomerase: P40081_07300.
D-Gluconic acid => 6-Phospho-D-gluconate. ATP + D-Gluconic acid <=> ADP + 6-Phospho-D-gluconate (R01737, EC 2.7.1.12). Catalysed by gluconokinase: P40081_00755.
D-Ribose <=> D-Ribose 5-phosphate. ATP + D-Ribose <=> ADP + D-Ribose 5-phosphate (R01051, EC 2.7.1.15). Catalysed by ribokinase: P40081_19195, P40081_04875.
alpha-D-Ribose 1-phosphate <=> D-Ribose 5-phosphate (R01057, EC 5.4.2.2, 5.4.2.7). Catalysed by phosphoglucomutase: P40081_35020; phosphopentomutase: P40081_24310.
2-Deoxy-D-ribose 1-phosphate <=> 2-Deoxy-D-ribose 5-phosphate (R02749, EC 5.4.2.7). Catalysed by phosphopentomutase: P40081_24310.
2-Deoxy-D-ribose 5-phosphate <=> D-Glyceraldehyde 3-phosphate. 2-Deoxy-D-ribose 5-phosphate <=> D-Glyceraldehyde 3-phosphate + Acetaldehyde (R01066, EC 4.1.2.4). Catalysed by deoxyribose-phosphate aldolase: P40081_33360.
Deoxyribose <=> 2-Deoxy-D-ribose 5-phosphate. 2-Deoxy-D-ribose 5-phosphate + ADP <=> Deoxyribose + ATP (R02750, EC 2.7.1.15). Catalysed by ribokinase: P40081_19195, P40081_04875.

The pathway described above: Pentose phosphate pathway - Paenibacillus sp. FSL P4-0081
KEGG pathway paen00030
Class: Metabolism > Carbohydrate metabolism

## Modules complete in this genome
Glucuronate degradation, glucuronate => pyruvate + glyceraldehyde-3P (M00061)
Formaldehyde assimilation, ribulose monophosphate pathway (M00345)
Pentose phosphate pathway (Pentose phosphate cycle) (M00004)
PRPP biosynthesis, ribose-5P => PRPP (M00005)
Pentose phosphate pathway, oxidative phase, glucose-6P => ribulose-5P (M00006)
Pentose phosphate pathway, non-oxidative phase, fructose-6P => ribose-5P (M00007)
Galacturonate degradation, bacteria, galacturonate => pyruvate + glyceraldehyde-3P (M00631)
Pentose phosphate pathway, archaea, fructose-6P => ribose-5P (M00580)
